Phenylalanine metabolism in Saccharomyces cerevisiae S288C
Subsystem of RBA model of The Consensus Genome-Scale Metabolic Model of Yeast (SchubertP/DeleteriousGenes), a genome-scale metabolic model of Saccharomyces cerevisiae S288C. It holds 13 reactions and 13 genes.

- H2O + 2-Phenylacetamide + rev efficiency AMID2_enzyme <=> ammonium + phenylacetic acid + fwd efficiency AMID2_enzyme in the cytoplasm. 2-phenylacetamide amidohydrolase (EC 3.5.1.4), encoded by AMD2 [YDR242W].
- H+ + keto-phenylpyruvate => carbon dioxide + phenylacetaldehyde + fwd efficiency PPYRDC_enzyme in the cytoplasm. phenylpyruvate decarboxylase (EC 4.1.1.43), encoded by ARO10 [YDR380W]. PMID 12902239.
- H+ + NADH + phenylacetaldehyde => 2-phenylethanol + NAD + fwd efficiency ALCD25xi_iso1_enzyme in the cytoplasm. aldehyde dehydrogenase (2-phenylethanol, NAD) (iso1) (EC 1.1.1.-, 1.1.1.1, 1.1.1.284), encoded by ADH5 [YBR145W]. PMID 12702265.
- H+ + NADH + phenylacetaldehyde => 2-phenylethanol + NAD + fwd efficiency ALCD25xi_iso2_enzyme in the cytoplasm. aldehyde dehydrogenase (2-phenylethanol, NAD) (iso2) (EC 1.1.1.-, 1.1.1.1, 1.1.1.284), encoded by SFA1 [YDL168W]. PMID 12702265.
- H+ + NADH + phenylacetaldehyde => 2-phenylethanol + NAD + fwd efficiency ALCD25xi_iso3_enzyme in the cytoplasm. aldehyde dehydrogenase (2-phenylethanol, NAD) (iso3) (EC 1.1.1.-, 1.1.1.1, 1.1.1.284), encoded by ADH1 [YOL086C]. PMID 12702265.
- H+ + NADPH + phenylacetaldehyde => 2-phenylethanol + NADP(+) + fwd efficiency ALCD25yi_iso1_enzyme in the cytoplasm. aldehyde dehydrogenase (2-phenylethanol, NADP) (iso1) (EC 1.1.1.2), encoded by ADH7 [YCR105W]. PMID 11742541, 12423374.
- H+ + NADPH + phenylacetaldehyde => 2-phenylethanol + NADP(+) + fwd efficiency ALCD25yi_iso2_enzyme in the cytoplasm. aldehyde dehydrogenase (2-phenylethanol, NADP) (iso2) (EC 1.1.1.2), encoded by ADH6 [YMR318C]. PMID 11742541, 12423374.
- H2O + NAD + phenylacetaldehyde => 2 H+ + NADH + phenylacetic acid + fwd efficiency ALDD19xr_iso1_enzyme in the cytoplasm. aldehyde dehydrogenase (phenylacetaldehyde, NAD) (iso1) (EC 1.2.1.3), encoded by ALD3 [YMR169C]. PMID 8801420.
- H2O + NAD + phenylacetaldehyde => 2 H+ + NADH + phenylacetic acid + fwd efficiency ALDD19xr_iso2_enzyme in the cytoplasm. aldehyde dehydrogenase (phenylacetaldehyde, NAD) (iso2) (EC 1.2.1.3), encoded by ALD2 [YMR170C]. PMID 8801420.
- H+ [mitochondrion] + NADH [mitochondrion] + phenylacetaldehyde [mitochondrion] => 2-phenylethanol [mitochondrion] + NAD [mitochondrion] + fwd efficiency ALCD25xim_iso1_enzyme [cytoplasm]. aldehyde dehydrogenase (2-phenylethanol, NAD) (iso1) (EC 1.1.1.1), encoded by ADH4 [YGL256W]. PMID 12499363.
- H+ [mitochondrion] + NADH [mitochondrion] + phenylacetaldehyde [mitochondrion] => 2-phenylethanol [mitochondrion] + NAD [mitochondrion] + fwd efficiency ALCD25xim_iso2_enzyme [cytoplasm]. aldehyde dehydrogenase (2-phenylethanol, NAD) (iso2) (EC 1.1.1.1), encoded by ADH3 [YMR083W]. PMID 12499363.
- acetyl-CoA + D-phenylalanine => coenzyme A + N-acetyl-D-phenylalanine + fwd efficiency r_4751_iso1_enzyme in the cytoplasm. D-phenylalanine N-acetyltransferase (iso1) (EC 2.3.1.36), encoded by HPA3 [YEL066W].
- acetyl-CoA + D-phenylalanine => coenzyme A + N-acetyl-D-phenylalanine + fwd efficiency r_4751_iso2_enzyme in the cytoplasm. D-phenylalanine N-acetyltransferase (iso2) (EC 2.3.1.36), encoded by HPA2 [YPR193C].